Metabolic pathways - Candidatus Kirkpatrickella diaphorinae (part 4 of 5)
KEGG pathway kdp01100
Organism: Candidatus Kirkpatrickella diaphorinae (Prokaryotes > Bacteria > Alphaproteobacteria > Kirkpatrickella)
Derived from the reference map by orthology, which does not show that the pathway is active here.

Thiamine salvage pathway, HMP/HET => TMP (module M00899, partly present)
Step 4: 4-Amino-5-hydroxymethyl-2-methylpyrimidine diphosphate + 4-Methyl-5-(2-phosphooxyethyl)thiazole <=> Thiamin monophosphate. 4-Amino-5-hydroxymethyl-2-methylpyrimidine diphosphate + 4-Methyl-5-(2-phosphooxyethyl)thiazole <=> Diphosphate + Thiamin monophosphate (R03223, EC 2.5.1.3). Catalysed by thiamine-phosphate pyrophosphorylase: N5W20_03795, N5W20_06980, N5W20_09535.

C10-C20 isoprenoid biosynthesis, bacteria (module M00364, partly present)
Step 1: Dimethylallyl diphosphate + Isopentenyl diphosphate <=> Geranyl diphosphate. Dimethylallyl diphosphate + Isopentenyl diphosphate <=> Diphosphate + Geranyl diphosphate (R01658, EC 2.5.1.1). Catalysed by farnesyl diphosphate synthase: N5W20_03980.
Step 2: Geranyl diphosphate + Isopentenyl diphosphate <=> trans,trans-Farnesyl diphosphate. Geranyl diphosphate + Isopentenyl diphosphate <=> Diphosphate + trans,trans-Farnesyl diphosphate (R02003, EC 2.5.1.10). Catalysed by farnesyl diphosphate synthase: N5W20_03980.
Step 3: trans,trans-Farnesyl diphosphate + Isopentenyl diphosphate <=> Geranylgeranyl diphosphate. Reaction R02061. No gene is listed for this step.

Methionine degradation (module M00035, partly present)
Step 1: L-Methionine <=> S-Adenosyl-L-methionine. Orthophosphate + Diphosphate + S-Adenosyl-L-methionine <=> ATP + L-Methionine + H2O (R00177, EC 2.5.1.6). Catalysed by S-adenosylmethionine synthetase: metK (N5W20_08105).
Step 2: S-Adenosyl-L-methionine <=> S-Adenosyl-L-homocysteine. Reaction R04858. No gene is listed for this step.
Step 3: S-Adenosyl-L-homocysteine <=> L-Homocysteine. S-Adenosyl-L-homocysteine + H2O <=> Adenosine + L-Homocysteine (R00192, EC 3.13.2.1). Catalysed by adenosylhomocysteinase: ahcY (N5W20_00075).
Step 4: L-Serine + L-Homocysteine <=> L-Cystathionine. Reaction R01290. No gene is listed for this step.

Polyamine biosynthesis, arginine => agmatine => putrescine => spermidine (module M00133, partly present)
Step 1: L-Arginine <=> Agmatine. Reaction R00566. No gene is listed for this step.
Step 2: Agmatine <=> Putrescine. Reaction R01157. No gene is listed for this step.
Step 3: New starting compound: S-Adenosyl-L-methionine <=> S-Adenosylmethioninamine. S-Adenosyl-L-methionine + H+ <=> S-Adenosylmethioninamine + CO2 (R00178, EC 4.1.1.50). Catalysed by S-adenosylmethionine decarboxylase: speD (N5W20_08825).
Step 4: S-Adenosylmethioninamine + Putrescine <=> Spermidine. S-Adenosylmethioninamine + Putrescine <=> 5'-Methylthioadenosine + Spermidine (R01920, EC 2.5.1.16). Catalysed by spermidine synthase: speE (N5W20_08830).

Galactose degradation, Leloir pathway, galactose => alpha-D-glucose-1P (module M00632, partly present)
Step 1: D-Galactose <=> alpha-D-Galactose (R10619, EC 5.1.3.3). Catalysed by aldose 1-epimerase: N5W20_04725.
Step 2: alpha-D-Galactose <=> alpha-D-Galactose 1-phosphate. Reaction R01092. No gene is listed for this step.
Step 3: alpha-D-Galactose 1-phosphate + UDP-glucose <=> UDP-alpha-D-galactose + D-Glucose 1-phosphate. Reaction R00955. No gene is listed for this step.
Step 4: UDP-alpha-D-galactose <=> UDP-glucose. UDP-glucose <=> UDP-alpha-D-galactose (R00291, EC 5.1.3.2). Catalysed by UDP-glucose 4-epimerase: galE (N5W20_04770).

Guanine ribonucleotide degradation, GMP => Urate (module M00959, partly present)
Step 1: GMP <=> Guanosine. GMP + H2O <=> Guanosine + Orthophosphate (R01227, EC 3.1.3.5). Catalysed by 5'/3'-nucleotidase: surE.
Step 2: Guanosine <=> Guanine. Guanosine + Orthophosphate <=> Guanine + alpha-D-Ribose 1-phosphate (R02147, EC 2.4.2.1). Catalysed by purine-nucleoside/S-methyl-5'-thioadenosine phosphorylase / adenosine deaminase: pgeF.
Step 3: Guanine <=> Xanthine. Reaction R01676. No gene is listed for this step.
Step 4: Xanthine <=> Urate. Reaction R02103 or R02107. No gene is listed for this step.

Further reactions
* 3-Oxopropanoate <=> 3-Hydroxypropanoate. 3-Hydroxypropanoate + NADP+ <=> 3-Oxopropanoate + NADPH + H+ (R09289, EC 1.1.1.-). Catalysed by 3-hydroxypropanoate dehydrogenase: N5W20_07060; 3-hydroxy acid dehydrogenase / malonic semialdehyde reductase: N5W20_07345.
* Phosphoenolpyruvate <=> Oxaloacetate. Orthophosphate + Oxaloacetate <=> H2O + Phosphoenolpyruvate + CO2 (R00345, EC 4.1.1.31). Catalysed by phosphoenolpyruvate carboxylase: N5W20_02290.
* 2-Oxoglutarate <=> L-Glutamate. L-Glutamate + NADP+ + H2O <=> 2-Oxoglutarate + Ammonia + NADPH + H+ (R00248, EC 1.4.1.13). Catalysed by glutamate synthase (NADPH) large chain: gltB (N5W20_04775); glutamate synthase (NADPH) small chain: N5W20_04780.
* 7,8-Dihydroneopterin <=> 6-(Hydroxymethyl)-7,8-dihydropterin. 7,8-Dihydroneopterin <=> Glycolaldehyde + 6-(Hydroxymethyl)-7,8-dihydropterin (R03504, EC 4.1.2.25). Catalysed by dihydroneopterin aldolase / 2-amino-4-hydroxy-6-hydroxymethyldihydropteridine diphosphokinase: folK (N5W20_09280).
* 6-(Hydroxymethyl)-7,8-dihydropterin <=> 6-Hydroxymethyl-7,8-dihydropterin diphosphate. ATP + 6-(Hydroxymethyl)-7,8-dihydropterin <=> AMP + 6-Hydroxymethyl-7,8-dihydropterin diphosphate (R03503, EC 2.7.6.3). Catalysed by dihydroneopterin aldolase / 2-amino-4-hydroxy-6-hydroxymethyldihydropteridine diphosphokinase: folK.
* 6-(Hydroxymethyl)-7,8-dihydropterin <=> Dihydropteroate. 6-(Hydroxymethyl)-7,8-dihydropterin + 4-Aminobenzoate <=> Dihydropteroate + H2O (R03066, EC 2.5.1.15). Catalysed by dihydropteroate synthase: folP (N5W20_09275).
* 6-Hydroxymethyl-7,8-dihydropterin diphosphate <=> Dihydropteroate. 6-Hydroxymethyl-7,8-dihydropterin diphosphate + 4-Aminobenzoate <=> Diphosphate + Dihydropteroate (R03067, EC 2.5.1.15). Catalysed by dihydropteroate synthase: folP.
* Dihydropteroate <=> Dihydrofolate. ATP + Dihydropteroate + L-Glutamate <=> ADP + Orthophosphate + Dihydrofolate (R02237, EC 6.3.2.12, 6.3.2.17). Catalysed by dihydrofolate synthase / folylpolyglutamate synthase: N5W20_07685.
* 5'-Methylthioadenosine <=> S-Methyl-5-thio-D-ribose 1-phosphate. 5'-Methylthioadenosine + Orthophosphate <=> Adenine + S-Methyl-5-thio-D-ribose 1-phosphate (R01402, EC 2.4.2.28). Catalysed by 5'-methylthioadenosine phosphorylase: N5W20_04540; purine-nucleoside/S-methyl-5'-thioadenosine phosphorylase / adenosine deaminase: pgeF.
* Chorismate <=> Isochorismate (R01717, EC 5.4.4.2). Catalysed by isochorismate synthase: N5W20_01710.
* (R)-2-Hydroxyglutarate <=> 2-Oxoglutarate (R13036, EC 1.1.-.-). Catalysed by (R)-2-hydroxyglutarate dehydrogenase: N5W20_03920.
* D-Glycerate <=> 3-Phospho-D-glycerate. ATP + D-Glycerate <=> ADP + 3-Phospho-D-glycerate (R01514, EC 2.7.1.31). Catalysed by D-glycerate 3-kinase: N5W20_05055.
* Demethylmenaquinol <=> Menaquinol. Demethylmenaquinol + S-Adenosyl-L-methionine <=> Menaquinol + S-Adenosyl-L-homocysteine (R09736, EC 2.1.1.163). Catalysed by demethylmenaquinone methyltransferase / 2-methoxy-6-polyprenyl-1,4-benzoquinol methylase: N5W20_02970.
* D-Xylulose <=> D-Xylulose 5-phosphate. ATP + D-Xylulose <=> ADP + D-Xylulose 5-phosphate (R01639, EC 2.7.1.17). Catalysed by xylulokinase: xylB (N5W20_08935).
* (3S)-3-Hydroxyadipyl-CoA <=> 3-Oxoadipyl-CoA. (3S)-3-Hydroxyadipyl-CoA + NAD+ <=> 3-Oxoadipyl-CoA + NADH + H+ (R06941, EC 1.1.1.157). Catalysed by 3-hydroxybutyryl-CoA dehydrogenase: N5W20_04640.
* Coproporphyrin III <=> Fe-coproporphyrin III. Fe-coproporphyrin III + 2 H+ <=> Coproporphyrin III + Fe2+ (R11329, EC 4.99.1.9). Catalysed by protoporphyrin/coproporphyrin ferrochelatase: hemH.
* (Z)-But-2-ene-1,2,3-tricarboxylate <=> (2S,3R)-3-Hydroxybutane-1,2,3-tricarboxylate. (2S,3R)-3-Hydroxybutane-1,2,3-tricarboxylate <=> (Z)-But-2-ene-1,2,3-tricarboxylate + H2O (R04425, EC 4.2.1.99). Catalysed by aconitate hydratase A / 2-methylisocitrate dehydratase: acnA.
* L-Leucine <=> 4-Methyl-2-oxopentanoate. L-Leucine + 2-Oxoglutarate <=> 4-Methyl-2-oxopentanoate + L-Glutamate (R01090, EC 2.6.1.42). Catalysed by branched-chain amino acid aminotransferase: N5W20_00285, N5W20_09270.
* Oxaloacetate <=> L-Aspartate. L-Aspartate + 2-Oxoglutarate <=> Oxaloacetate + L-Glutamate (R00355, EC 2.6.1.1). Catalysed by aspartate aminotransferase: N5W20_01900, N5W20_01905.
* Glycine <=> 5-Aminolevulinate. Succinyl-CoA + Glycine <=> 5-Aminolevulinate + CoA + CO2 (R00830, EC 2.3.1.37). Catalysed by 5-aminolevulinate synthase: hemA (N5W20_06160).
* Sirohydrochlorin <=> Siroheme. Siroheme + 2 H+ <=> Fe2+ + Sirohydrochlorin (R02864, EC 4.99.1.4). Catalysed by uroporphyrin-III C-methyltransferase / precorrin-2 dehydrogenase / sirohydrochlorin ferrochelatase: cysG.
* Anthraniloyl-CoA <=> 2-Methylquinolin-4-ol. Anthraniloyl-CoA + 2 Malonyl-CoA <=> 2-Methylquinolin-4-ol + 3 CO2 + 3 CoA (R12049, EC 2.3.1.-). Catalysed by acyl carrier protein: N5W20_01580, N5W20_07950.
* Indoleglycerol phosphate <=> Indole. Indoleglycerol phosphate <=> Indole + D-Glyceraldehyde 3-phosphate (R02340, EC 4.2.1.20). Catalysed by tryptophan synthase alpha chain: trpA; tryptophan synthase beta chain: trpB.
* Acetate <=> Acetyl-CoA. ATP + Acetate + CoA <=> AMP + Diphosphate + Acetyl-CoA (R00235, EC 6.2.1.1). Catalysed by acetyl-CoA synthetase: acs (N5W20_06105).
* L-Gulonate <=> L-Gulono-1,4-lactone. L-Gulono-1,4-lactone + H2O <=> L-Gulonate (R02933, EC 3.1.1.17). Catalysed by gluconolactonase: N5W20_06745.
* (S)-Allantoin <=> Allantoate. (S)-Allantoin + H2O <=> Allantoate (R02425, EC 3.5.2.5). Catalysed by allantoinase: puuE (N5W20_06110).
* L-Threonine <=> 2-Oxobutanoate. L-Threonine <=> 2-Oxobutanoate + Ammonia (R00996, EC 4.3.1.19). Catalysed by threonine dehydratase: N5W20_05740.
* 7,8-Dihydroneopterin 3'-triphosphate <=> 6-Pyruvoyltetrahydropterin. 7,8-Dihydroneopterin 3'-triphosphate <=> 6-Pyruvoyltetrahydropterin + Triphosphate (R04286, EC 4.2.3.12). Catalysed by 6-pyruvoyltetrahydropterin/6-carboxytetrahydropterin synthase: N5W20_06370.
* Ammonia <=> L-Glutamine. ATP + L-Glutamate + Ammonia <=> ADP + Orthophosphate + L-Glutamine (R00253, EC 6.3.1.2). Catalysed by glutamine synthetase: glnA (N5W20_08265).
* L-Tyrosine <=> 3-(4-Hydroxyphenyl)pyruvate. L-Tyrosine + 2-Oxoglutarate <=> 3-(4-Hydroxyphenyl)pyruvate + L-Glutamate (R00734, EC 2.6.1.1, 2.6.1.9). Catalysed by aspartate aminotransferase: N5W20_01900, N5W20_01905; histidinol-phosphate aminotransferase: hisC.
* 4'-Dephosphorylated 1-PEtN-KDO-lipid A <=> H. pylori KDO-lipid A. 4'-Dephosphorylated 1-PEtN-KDO-lipid A + H2O <=> H. pylori KDO-lipid A + (R)-3-(Tetradecanoyloxy)hexadecanoic acid (R12204, EC 3.1.1.-). Catalysed by lipid A 3-O-deacylase: N5W20_02520.
* L-Serine <=> Pyruvate. L-Serine <=> Pyruvate + Ammonia (R00220, EC 4.3.1.19). Catalysed by threonine dehydratase: N5W20_05740.
* 8-Amino-7-(carboxyamino)nonanoate <=> Dethiobiotin. 8-Amino-7-(carboxyamino)nonanoate + ATP <=> Dethiobiotin + ADP + Orthophosphate (R12934, EC 6.3.3.3). Catalysed by dethiobiotin synthetase: bioD.
* 1D-myo-Inositol 3-phosphate <=> myo-Inositol. 1D-myo-Inositol 3-phosphate + H2O <=> myo-Inositol + Orthophosphate (R01187, EC 3.1.3.25). Catalysed by myo-inositol-1(or 4)-monophosphatase: N5W20_01600, N5W20_09505.
* D-arabino-Hex-3-ulose 6-phosphate <=> D-Fructose 6-phosphate (R05339, EC 5.3.1.27). Catalysed by 6-phospho-3-hexuloisomerase: N5W20_02685.
* 1-Acyl-sn-glycerol 3-phosphate <=> Phosphatidate. Phosphatidate + CoA <=> 1-Acyl-sn-glycerol 3-phosphate + Acyl-CoA (R02241, EC 2.3.1.51). Catalysed by 1-acyl-sn-glycerol-3-phosphate acyltransferase: N5W20_01410.
* (S)-1-Pyrroline-5-carboxylate <=> L-Proline. L-Proline + NAD+ <=> (S)-1-Pyrroline-5-carboxylate + NADH + H+ (R01248, EC 1.5.1.2). Catalysed by pyrroline-5-carboxylate reductase: proC.
* D-glycero-alpha-D-manno-Heptose 1,7-bisphosphate <=> D-glycero-alpha-D-manno-Heptose 1-phosphate. D-glycero-alpha-D-manno-Heptose 1,7-bisphosphate + H2O <=> D-glycero-alpha-D-manno-Heptose 1-phosphate + Orthophosphate (R09771, EC 3.1.3.83). Catalysed by D-glycero-D-manno-heptose 1,7-bisphosphate phosphatase: N5W20_08635.
* Prephenate <=> 3-(4-Hydroxyphenyl)pyruvate. Prephenate + NAD+ <=> 3-(4-Hydroxyphenyl)pyruvate + CO2 + NADH + H+ (R01728, EC 1.3.1.12). Catalysed by cyclohexadieny/prephenate dehydrogenase: N5W20_09440.
* Succinate semialdehyde <=> Succinate. Succinate semialdehyde + NAD+ + H2O <=> Succinate + NADH + H+ (R00713, EC 1.2.1.16, 1.2.1.24). Catalysed by succinate-semialdehyde dehydrogenase: N5W20_05595.
* Succinate semialdehyde <=> Succinate. Succinate semialdehyde + NADP+ + H2O <=> Succinate + NADPH + H+ (R00714, EC 1.2.1.16). Catalysed by succinate-semialdehyde dehydrogenase: N5W20_05595.
* L-Arogenate <=> L-Tyrosine. L-Arogenate + NAD+ <=> L-Tyrosine + CO2 + NADH + H+ (R00732, EC 1.3.1.43). Catalysed by cyclohexadieny/prephenate dehydrogenase: N5W20_09440.
* L-Arogenate <=> L-Phenylalanine. L-Arogenate <=> L-Phenylalanine + H2O + CO2 (R00691, EC 4.2.1.51). Catalysed by prephenate dehydratase: N5W20_02490.
* L-Ornithine <=> Putrescine. L-Ornithine <=> Putrescine + CO2 (R00670, EC 4.1.1.17). Catalysed by ornithine decarboxylase: N5W20_08835.
* N-Acylsphingosine <=> Glucosylceramide. UDP-glucose + N-Acylsphingosine <=> UDP + Glucosylceramide (R01497, EC 2.4.1.80). Catalysed by ceramide glucosyltransferase: hpnI (N5W20_06500).
* D-Glucose 1-phosphate <=> D-Glucose 6-phosphate (R08639, EC 5.4.2.2). Catalysed by phosphoglucomutase: pgm.
* Ubiquinone + NADH + H+ => Ubiquinol + NAD+. Ubiquinone + NADH + H+ + 4 H+ <=> Ubiquinol + NAD+ + 4 H+ (R11945, EC 7.1.1.2). Catalysed by NADH-quinone oxidoreductase subunit A: ndhC (N5W20_08985); NADH-quinone oxidoreductase subunit B: N5W20_08990; NADH-quinone oxidoreductase subunit E: nuoE (N5W20_09000); NADH-quinone oxidoreductase subunit F: nuoF (N5W20_09005); NADH-quinone oxidoreductase subunit G: nuoG (N5W20_09010); NADH-quinone oxidoreductase subunit H: nuoH (N5W20_09015); NADH-quinone oxidoreductase subunit I: nuoI (N5W20_09020); NADH-quinone oxidoreductase subunit J: nuoJ (N5W20_09025); NADH-quinone oxidoreductase subunit K: nuoK (N5W20_09030); NADH-quinone oxidoreductase subunit L: nuoL (N5W20_09035); NADH-quinone oxidoreductase subunit M: N5W20_09040; NADH-quinone oxidoreductase subunit N: N5W20_09045.
* D-Ribose 5-phosphate <=> 5-Phospho-alpha-D-ribose 1-diphosphate. ATP + D-Ribose 5-phosphate <=> AMP + 5-Phospho-alpha-D-ribose 1-diphosphate (R01049, EC 2.7.6.1). Catalysed by ribose-phosphate pyrophosphokinase: N5W20_00200.
* 2-Oxoadipate <=> Glutaryl-CoA. 2-Oxoadipate + CoA + NAD+ <=> Glutaryl-CoA + CO2 + NADH + H+ (R01933, EC 1.2.1.-). Catalysed by dihydrolipoyl dehydrogenase: lpdA; 2-oxoglutarate dehydrogenase E2 component (dihydrolipoamide succinyltransferase): odhB.
* Malonyl-[acyl-carrier protein] + Hexadecanoyl-[acp] <=> 3-Oxostearoyl-[acp]. Hexadecanoyl-[acp] + Malonyl-[acyl-carrier protein] <=> 3-Oxostearoyl-[acp] + Acyl-carrier protein + CO2 (R07762, EC 2.3.1.179). Catalysed by 3-oxoacyl-[acyl-carrier-protein] synthase II: fabF, N5W20_07955, N5W20_07980.
* 3-Oxostearoyl-[acp] <=> (3R)-3-Hydroxyoctadecanoyl-[acyl-carrier protein]. 3-Oxostearoyl-[acp] + NADPH + H+ <=> (3R)-3-Hydroxyoctadecanoyl-[acyl-carrier protein] + NADP+ (R07763, EC 1.1.1.100). Catalysed by 3-oxoacyl-[acyl-carrier protein] reductase: fabG.
* (3R)-3-Hydroxyoctadecanoyl-[acyl-carrier protein] <=> (2E)-Octadecenoyl-[acp]. (3R)-3-Hydroxyoctadecanoyl-[acyl-carrier protein] <=> (2E)-Octadecenoyl-[acp] + H2O (R07764, EC 2.3.1.-, 4.2.1.-). Catalysed by 3-hydroxyacyl-[acyl-carrier-protein] dehydratase: fabZ.
* (2E)-Octadecenoyl-[acp] <=> Octadecanoyl-[acyl-carrier protein]. (2E)-Octadecenoyl-[acp] + NADH + H+ <=> Octadecanoyl-[acyl-carrier protein] + NAD+ (R07765, EC 1.3.1.9). Catalysed by enoyl-[acyl-carrier protein] reductase I: fabI; enoyl-[acyl-carrier protein] reductase II: N5W20_02620.
* CoA <=> Acyl-carrier protein. CoA + Apo-[acyl-carrier protein] <=> Adenosine 3',5'-bisphosphate + Acyl-carrier protein (R01625, EC 2.7.8.7). Catalysed by holo-[acyl-carrier protein] synthase: acpS (N5W20_04980); enterobactin synthetase component D / holo-[acyl-carrier protein] synthase: N5W20_01735.
* Pantetheine 4'-phosphate <=> Dephospho-CoA. Dephospho-CoA + H2O <=> Pantetheine 4'-phosphate + AMP (R03036, EC 3.6.1.9). Catalysed by nucleoside triphosphate diphosphatase: mazG (N5W20_00295).
* Acetoacetyl-CoA <=> (S)-3-Hydroxybutanoyl-CoA. (S)-3-Hydroxybutanoyl-CoA + NADP+ <=> Acetoacetyl-CoA + NADPH + H+ (R01976, EC 1.1.1.157). Catalysed by 3-hydroxybutyryl-CoA dehydrogenase: N5W20_04640.
* 3-Oxopropanoate <=> beta-Alanine. L-Alanine + 3-Oxopropanoate <=> Pyruvate + beta-Alanine (R00907, EC 2.6.1.18). Catalysed by beta-alanine--pyruvate transaminase: N5W20_04385.
* 2,5-Dichloro-4-oxohex-2-enedioate <=> 2,5-Dichloro-carboxymethylenebut-2-en-4-olide. 2,5-Dichloro-carboxymethylenebut-2-en-4-olide + H2O <=> 2,5-Dichloro-4-oxohex-2-enedioate (R06835, EC 3.1.1.45). Catalysed by carboxymethylenebutenolidase: N5W20_04235, N5W20_04535.
* L-Glutamate <=> L-Glutamine. L-Glutamine + H2O <=> L-Glutamate + Ammonia (R00256, EC 3.5.1.2, 6.3.5.5). Catalysed by carbamoyl-phosphate synthase large subunit: carB; carbamoyl-phosphate synthase small subunit: carA; phosphoribosylformylglycinamidine synthase subunit PurQ / glutaminase: purQ.
* L-Glutamate <=> D-Glutamate (R00260, EC 5.1.1.3). Catalysed by glutamate racemase: murI (N5W20_04130).
* 2-Oxoglutarate <=> L-Glutamate. 2 L-Glutamate + NADP+ <=> L-Glutamine + 2-Oxoglutarate + NADPH + H+ (R00114, EC 1.4.1.13). Catalysed by glutamate synthase (NADPH) large chain: gltB; glutamate synthase (NADPH) small chain: N5W20_04780.
* L-Glutamate <=> (S)-1-Pyrroline-5-carboxylate. (S)-1-Pyrroline-5-carboxylate + NAD+ + 2 H2O <=> L-Glutamate + NADH + H+ (R00707, EC 1.2.1.88). Catalysed by RHH-type transcriptional regulator, proline utilization regulon repressor / proline dehydrogenase / delta 1-pyrroline-5-carboxylate dehydrogenase: putA.
* (4R)-4-Hydroxy-2-oxoglutarate <=> L-erythro-4-Hydroxyglutamate. L-erythro-4-Hydroxyglutamate + 2-Oxoglutarate <=> (4R)-4-Hydroxy-2-oxoglutarate + L-Glutamate (R05052, EC 2.6.1.1). Catalysed by aspartate aminotransferase: N5W20_01900, N5W20_01905.
* L-erythro-4-Hydroxyglutamate <=> L-1-Pyrroline-3-hydroxy-5-carboxylate. L-1-Pyrroline-3-hydroxy-5-carboxylate + NAD+ + 2 H2O <=> L-erythro-4-Hydroxyglutamate + NADH + H+ (R04444, EC 1.2.1.88). Catalysed by RHH-type transcriptional regulator, proline utilization regulon repressor / proline dehydrogenase / delta 1-pyrroline-5-carboxylate dehydrogenase: putA.
* L-erythro-4-Hydroxyglutamate <=> L-1-Pyrroline-3-hydroxy-5-carboxylate. L-1-Pyrroline-3-hydroxy-5-carboxylate + NADP+ + 2 H2O <=> L-erythro-4-Hydroxyglutamate + NADPH + H+ (R04445, EC 1.2.1.88). Catalysed by RHH-type transcriptional regulator, proline utilization regulon repressor / proline dehydrogenase / delta 1-pyrroline-5-carboxylate dehydrogenase: putA.
* L-erythro-4-Hydroxyglutamate <=> L-4-Hydroxyglutamate semialdehyde. L-erythro-4-Hydroxyglutamate + NADH + H+ <=> L-4-Hydroxyglutamate semialdehyde + NAD+ + H2O (R05051, EC 1.2.1.88). Catalysed by RHH-type transcriptional regulator, proline utilization regulon repressor / proline dehydrogenase / delta 1-pyrroline-5-carboxylate dehydrogenase: putA.
* Hydroxypyruvate <=> 2-Hydroxy-3-oxopropanoate (R01394, EC 5.3.1.22). Catalysed by hydroxypyruvate isomerase: N5W20_03825.
* Pyruvate <=> (S)-Lactate. (S)-Lactate + 2 Ferricytochrome c <=> Pyruvate + 2 Ferrocytochrome c + 2 H+ (R00196, EC 1.1.2.3). Catalysed by L-lactate dehydrogenase (cytochrome): N5W20_03910.
* Acetate <=> Acetyl adenylate. ATP + Acetate <=> Diphosphate + Acetyl adenylate (R00316, EC 6.2.1.1). Catalysed by acetyl-CoA synthetase: acs.
* Acetyl adenylate <=> Acetyl-CoA. Acetyl adenylate + CoA <=> AMP + Acetyl-CoA (R00236, EC 6.2.1.1). Catalysed by acetyl-CoA synthetase: acs.
* Acetaldehyde <=> Acetate. Acetaldehyde + NADP+ + H2O <=> Acetate + NADPH + H+ (R00711, EC 1.2.1.-). Catalysed by aldehyde dehydrogenase: N5W20_06080.
* alpha-D-Ribose 1,2-cyclic phosphate 5-phosphate <=> D-Ribose 1,5-bisphosphate. alpha-D-Ribose 1,2-cyclic phosphate 5-phosphate + H2O <=> D-Ribose 1,5-bisphosphate (R10205, EC 3.1.4.55). Catalysed by phosphoribosyl 1,2-cyclic phosphate phosphodiesterase: N5W20_03030.
* Pyruvate <=> Acetyl-CoA. Pyruvate + CoA + NAD+ <=> Acetyl-CoA + CO2 + NADH + H+ (R00209, EC 1.2.1.104). Catalysed by pyruvate dehydrogenase E1 component subunit alpha: pdhA (N5W20_03225); pyruvate dehydrogenase E1 component subunit beta: N5W20_03220; dihydrolipoyl dehydrogenase: lpdA; pyruvate dehydrogenase E2 component (dihydrolipoyllysine-residue acetyltransferase): N5W20_03215.
* Pyruvate <=> L-Cysteine. L-Cysteine + H2O <=> Hydrogen sulfide + Pyruvate + Ammonia (R00782, EC 4.4.1.13). Catalysed by cysteine-S-conjugate beta-lyase: metC.
* L-Cystine <=> Thiocysteine. L-Cystine + H2O <=> Pyruvate + Ammonia + Thiocysteine (R02408, EC 4.4.1.13). Catalysed by cysteine-S-conjugate beta-lyase: metC.
* L-Cysteate <=> 3-Sulfopyruvate. L-Cysteate + 2-Oxoglutarate <=> 3-Sulfopyruvate + L-Glutamate (R02433, EC 2.6.1.1). Catalysed by aspartate aminotransferase: N5W20_01900, N5W20_01905.
* D-Alanine <=> D-Alanyl-D-alanine. ATP + 2 D-Alanine <=> ADP + Orthophosphate + D-Alanyl-D-alanine (R01150, EC 6.3.2.4). Catalysed by D-alanine-D-alanine ligase: N5W20_02040.
* Pyruvate <=> Acetate. Pyruvate + Ubiquinone + H2O <=> Acetate + Ubiquinol + CO2 (R03145, EC 1.2.5.1). Catalysed by pyruvate dehydrogenase (quinone): N5W20_03890.
* 3-Sulfinylpyruvate <=> 3-Sulfino-L-alanine. 3-Sulfino-L-alanine + 2-Oxoglutarate <=> 3-Sulfinylpyruvate + L-Glutamate (R02619, EC 2.6.1.1). Catalysed by aspartate aminotransferase: N5W20_01900, N5W20_01905.
* L-Cysteine + [Enzyme]-cysteine <=> [Enzyme]-S-sulfanylcysteine. [Enzyme]-cysteine + L-Cysteine <=> [Enzyme]-S-sulfanylcysteine + L-Alanine (R07460, EC 2.8.1.7). Catalysed by cysteine desulfurase: N5W20_05880, N5W20_05885.
* Mercaptopyruvate <=> L-Cysteine. L-Cysteine + 2-Oxoglutarate <=> Mercaptopyruvate + Glutamate (R00896, EC 2.6.1.1). Catalysed by aspartate aminotransferase: N5W20_01900, N5W20_01905.
* Phosphoenolpyruvate <=> Pyruvate. Nucleoside triphosphate + Pyruvate <=> NDP + Phosphoenolpyruvate (R02320, EC 2.7.1.40). Catalysed by pyruvate kinase: pyk.
* Oxaloacetate <=> L-Aspartate. L-Aspartate + H2O + Oxygen <=> Oxaloacetate + Ammonia + Hydrogen peroxide (R00357, EC 1.4.3.16). Catalysed by L-aspartate oxidase: N5W20_01135.
* 2-Oxoglutarate <=> Succinyl-CoA. 2-Oxoglutarate + CoA + NAD+ <=> Succinyl-CoA + CO2 + NADH + H+ (R08549, EC 1.2.1.105). Catalysed by 2-oxoglutarate dehydrogenase E1 component: N5W20_07400; dihydrolipoyl dehydrogenase: lpdA; 2-oxoglutarate dehydrogenase E2 component (dihydrolipoamide succinyltransferase): odhB.
* D-Glutamate <=> D-Glutamine. D-Glutamine + H2O <=> D-Glutamate + Ammonia (R01579, EC 3.5.1.2). Catalysed by phosphoribosylformylglycinamidine synthase subunit PurQ / glutaminase: purQ.
* (S)-Methylmalonate semialdehyde <=> L-3-Aminoisobutanoate. L-Alanine + (S)-Methylmalonate semialdehyde <=> Pyruvate + L-3-Aminoisobutanoate (R04187, EC 2.6.1.18). Catalysed by beta-alanine--pyruvate transaminase: N5W20_04385.
* D-Phenylalanine <=> Phenylpyruvate. D-Phenylalanine + H2O + Quinone <=> Phenylpyruvate + Ammonia + Hydroquinone (R01374, EC 1.4.5.1). Catalysed by D-amino-acid dehydrogenase: N5W20_06550.
* L-Phenylalanine <=> 2-Phenylacetamide. L-Phenylalanine + Oxygen <=> 2-Phenylacetamide + CO2 (R00698, EC 1.11.1.21). Catalysed by catalase-peroxidase: katG (N5W20_03730).
* Mandelonitrile <=> Prunasin. Prunasin + H2O <=> Mandelonitrile + D-Glucose (R02558, EC 3.2.1.21). Catalysed by beta-glucosidase: N5W20_03740.
* Prunasin <=> Amygdalin. Prunasin + D-Glucose <=> Amygdalin + H2O (R02985, EC 3.2.1.21). Catalysed by beta-glucosidase: N5W20_03740.
* Quercetin <=> Isoquercitrin. Isoquercitrin + H2O <=> Quercetin + beta-D-Glucose (R13065, EC 3.2.1.21). Catalysed by beta-glucosidase: N5W20_03740.
* 4-Coumaryl alcohol <=> p-Hydroxyphenyl lignin (R04007, EC 1.11.1.21). Catalysed by catalase-peroxidase: katG.
* Coniferyl alcohol <=> Guaiacyl lignin (R02596, EC 1.11.1.21). Catalysed by catalase-peroxidase: katG.
* Sinapyl alcohol <=> Syringyl lignin (R03919, EC 1.11.1.21). Catalysed by catalase-peroxidase: katG.
* 2-Deoxy-5-keto-D-gluconic acid 6-phosphate <=> 2-Deoxy-5-keto-D-gluconic acid. 2-Deoxy-5-keto-D-gluconic acid + ATP <=> 2-Deoxy-5-keto-D-gluconic acid 6-phosphate + ADP (R05661, EC 2.7.1.92). Catalysed by 5-dehydro-2-deoxygluconokinase: iolC (N5W20_03840).
* D-Ribulose 5-phosphate <=> D-Ribulose. ATP + D-Ribulose <=> ADP + D-Ribulose 5-phosphate (R01526, EC 2.7.1.47). Catalysed by D-ribulokinase: N5W20_03380.
* D-Ribulose <=> Ribitol. Ribitol + NAD+ <=> D-Ribulose + NADH + H+ (R01895, EC 1.1.1.56). Catalysed by ribitol 2-dehydrogenase: N5W20_08930.
* GTP <=> GMP. GTP + H2O <=> GMP + Diphosphate (R00426, EC 3.6.1.9). Catalysed by nucleoside triphosphate diphosphatase: mazG.
* GTP <=> Guanosine 3'-diphosphate 5'-triphosphate. ATP + GTP <=> AMP + Guanosine 3'-diphosphate 5'-triphosphate (R00429, EC 2.7.6.5). Catalysed by GTP diphosphokinase / guanosine-3',5'-bis(diphosphate) 3'-diphosphatase: N5W20_04985.
* Guanosine 3'-diphosphate 5'-triphosphate <=> Guanosine 3',5'-bis(diphosphate). Guanosine 3'-diphosphate 5'-triphosphate + H2O <=> Guanosine 3',5'-bis(diphosphate) + Orthophosphate (R03409, EC 3.6.1.11, 3.6.1.40). Catalysed by exopolyphosphatase / guanosine-5'-triphosphate,3'-diphosphate pyrophosphatase: N5W20_04390.
* Guanosine 3',5'-bis(diphosphate) <=> GDP. Guanosine 3',5'-bis(diphosphate) + H2O <=> GDP + Diphosphate (R00336, EC 3.1.7.2). Catalysed by GTP diphosphokinase / guanosine-3',5'-bis(diphosphate) 3'-diphosphatase: N5W20_04985.
* GDP <=> GTP. GTP + Pyruvate <=> GDP + Phosphoenolpyruvate (R00430, EC 2.7.1.40). Catalysed by pyruvate kinase: pyk.
* Guanine <=> GMP. GMP + Diphosphate <=> Guanine + 5-Phospho-alpha-D-ribose 1-diphosphate (R01229, EC 2.4.2.22). Catalysed by xanthine phosphoribosyltransferase: gpt (N5W20_01970).
* Xanthine <=> Xanthosine 5'-phosphate. Xanthosine 5'-phosphate + Diphosphate <=> Xanthine + 5-Phospho-alpha-D-ribose 1-diphosphate (R02142, EC 2.4.2.22). Catalysed by xanthine phosphoribosyltransferase: gpt.
* Xanthosine 5'-phosphate <=> Xanthosine. Xanthosine 5'-phosphate + H2O <=> Xanthosine + Orthophosphate (R02719, EC 3.1.3.5). Catalysed by 5'/3'-nucleotidase: surE.
* dGTP <=> dGMP. dGTP + H2O <=> dGMP + Diphosphate (R01855, EC 3.6.1.-). Catalysed by XTP/dITP diphosphohydrolase: rdgB (N5W20_08770).
* dGTP <=> Deoxyguanosine. dGTP + H2O <=> Deoxyguanosine + Triphosphate (R01856, EC 3.1.5.1). Catalysed by dGTPase: N5W20_01295.
* Deoxyguanosine <=> dGMP. dGMP + H2O <=> Deoxyguanosine + Orthophosphate (R01968, EC 3.1.3.5). Catalysed by 5'/3'-nucleotidase: surE.
* Folinic acid <=> 5,10-Methenyltetrahydrofolate. ATP + Folinic acid + H+ <=> ADP + Orthophosphate + 5,10-Methenyltetrahydrofolate (R02301, EC 6.3.3.2). Catalysed by 5-formyltetrahydrofolate cyclo-ligase: N5W20_09560.
* Tetrahydrofolate <=> 10-Formyltetrahydrofolate. L-Methionyl-tRNA + 10-Formyltetrahydrofolate <=> Tetrahydrofolate + N-Formylmethionyl-tRNA (R03940, EC 2.1.2.9). Catalysed by methionyl-tRNA formyltransferase: fmt (N5W20_04835).
* Tetrahydrofolate <=> 5,10-Methenyltetrahydrofolate. 5'-Phosphoribosylglycinamide + 5,10-Methenyltetrahydrofolate + H2O <=> 5'-Phosphoribosyl-N-formylglycinamide + Tetrahydrofolate (R04326, EC 2.1.2.2). Catalysed by phosphoribosylglycinamide formyltransferase 1: purN.
* AMP <=> Adenine. AMP + H2O <=> Adenine + D-Ribose 5-phosphate (R00182, EC 3.2.2.4). Catalysed by AMP nucleosidase: N5W20_04765.
* Adenosine <=> Adenine. Adenosine + Orthophosphate <=> Adenine + alpha-D-Ribose 1-phosphate (R01561, EC 2.4.2.1). Catalysed by purine-nucleoside/S-methyl-5'-thioadenosine phosphorylase / adenosine deaminase: pgeF.
* AMP <=> Adenine. AMP + Diphosphate <=> Adenine + 5-Phospho-alpha-D-ribose 1-diphosphate (R00190, EC 2.4.2.7). Catalysed by adenine phosphoribosyltransferase: N5W20_07715.
* ATP <=> AMP. ATP + H2O <=> AMP + Diphosphate (R00087, EC 3.6.1.9). Catalysed by nucleoside triphosphate diphosphatase: mazG.
* dATP <=> dADP. dATP + Pyruvate <=> dADP + Phosphoenolpyruvate (R01138, EC 2.7.1.40). Catalysed by pyruvate kinase: pyk.
* dADP <=> dAMP. ATP + dAMP <=> ADP + dADP (R01547, EC 2.7.4.3). Catalysed by adenylate kinase: N5W20_00970.
* dAMP <=> Deoxyadenosine. dAMP + H2O <=> Deoxyadenosine + Orthophosphate (R02088, EC 3.1.3.5). Catalysed by 5'/3'-nucleotidase: surE.
* Cob(I)yrinate a,c diamide <=> Adenosyl cobyrinate a,c diamide. Cob(I)yrinate a,c diamide + ATP <=> Adenosyl cobyrinate a,c diamide + Triphosphate (R05220, EC 2.5.1.17). Catalysed by cob(I)alamin adenosyltransferase: cobO.
* 1-(5'-Phosphoribosyl)-5-amino-4-imidazolecarboxamide <=> 5-Amino-4-imidazolecarboxyamide. 1-(5'-Phosphoribosyl)-5-amino-4-imidazolecarboxamide + Diphosphate <=> 5-Amino-4-imidazolecarboxyamide + 5-Phospho-alpha-D-ribose 1-diphosphate (R04378, EC 2.4.2.7). Catalysed by adenine phosphoribosyltransferase: N5W20_07715.
* Dimethylallyl diphosphate <=> tRNA containing 6-isopentenyladenosine. Dimethylallyl diphosphate + tRNA adenine <=> Diphosphate + tRNA containing 6-isopentenyladenosine (R01122, EC 2.5.1.75). Catalysed by tRNA dimethylallyltransferase: miaA (N5W20_07825).
* D-Fructose <=> D-Fructose 6-phosphate. ATP + D-Fructose <=> ADP + D-Fructose 6-phosphate (R00760, EC 2.7.1.4). Catalysed by fructokinase: N5W20_03965.
* D-Fructose 1-phosphate <=> Glycerone phosphate. D-Fructose 1-phosphate <=> Glycerone phosphate + D-Glyceraldehyde (R02568, EC 4.1.2.13). Catalysed by fructose-bisphosphate aldolase, class II: fbaA; fructose-bisphosphate aldolase, class I: N5W20_06260.
* alpha-D-Glucose <=> beta-D-Glucose (R01602, EC 5.1.3.3). Catalysed by aldose 1-epimerase: N5W20_04725.
* beta-D-Glucose <=> beta-D-Glucose 6-phosphate. ATP + beta-D-Glucose <=> ADP + beta-D-Glucose 6-phosphate (R01600, EC 2.7.1.2). Catalysed by glucokinase: glk.
* CTP <=> CMP. CTP + H2O <=> CMP + Diphosphate (R00515, EC 3.6.1.9, 3.6.1.-). Catalysed by nucleoside triphosphate diphosphatase: mazG; nucleoside triphosphate pyrophosphatase: N5W20_08140, N5W20_08390.
* CMP <=> Cytidine. CMP + H2O <=> Cytidine + Orthophosphate (R00511, EC 3.1.3.5). Catalysed by 5'/3'-nucleotidase: surE.
* CDP <=> CMP. ATP + CMP <=> ADP + CDP (R00512, EC 2.7.4.25). Catalysed by CMP/dCMP kinase: cmk (N5W20_05765).
* dCTP <=> dUTP. dCTP + H2O <=> dUTP + Ammonia (R02325, EC 3.5.4.13). Catalysed by dCTP deaminase: dcd (N5W20_08425).
* dUDP <=> dUMP. ATP + dUMP <=> ADP + dUDP (R02098, EC 2.7.4.9). Catalysed by dTMP kinase: tmk.
* L-Lysine <=> (3S)-3,6-Diaminohexanoate (R00461, EC 5.4.3.2). Catalysed by lysine 2,3-aminomutase: N5W20_09515.
* L-Serine <=> 5,10-Methylenetetrahydromethanopterin. L-Serine + 5,6,7,8-Tetrahydromethanopterin <=> 5,10-Methylenetetrahydromethanopterin + Glycine + H2O (R09099, EC 2.1.2.1). Catalysed by glycine hydroxymethyltransferase: N5W20_03110.
* Uroporphyrinogen I <=> Coproporphyrinogen I. Uroporphyrinogen I <=> Coproporphyrinogen I + 4 CO2 (R04972, EC 4.1.1.37). Catalysed by uroporphyrinogen decarboxylase: hemE.
* Heme <=> Heme O. Heme + H2O + trans,trans-Farnesyl diphosphate <=> Heme O + Diphosphate (R07411, EC 2.5.1.141). Catalysed by heme o synthase: N5W20_04695.
* Hydroxyproline <=> L-1-Pyrroline-3-hydroxy-5-carboxylate. Hydroxyproline + NAD+ <=> L-1-Pyrroline-3-hydroxy-5-carboxylate + NADH + H+ (R03291, EC 1.5.1.2). Catalysed by pyrroline-5-carboxylate reductase: proC.
* Hydroxyproline <=> L-1-Pyrroline-3-hydroxy-5-carboxylate. Hydroxyproline + NADP+ <=> L-1-Pyrroline-3-hydroxy-5-carboxylate + NADPH + H+ (R03293, EC 1.5.1.2). Catalysed by pyrroline-5-carboxylate reductase: proC.
* alpha-D-Ribose 1-phosphate <=> D-Ribose 5-phosphate (R01057, EC 5.4.2.2). Catalysed by phosphoglucomutase: pgm.
* UMP <=> UTP. UTP + H2O <=> UMP + Diphosphate (R00662, EC 3.6.1.9, 3.6.1.-). Catalysed by nucleoside triphosphate diphosphatase: mazG; nucleoside triphosphate pyrophosphatase: N5W20_08140, N5W20_08390.
* UMP <=> Uridine. UMP + H2O <=> Uridine + Orthophosphate (R00963, EC 3.1.3.5). Catalysed by 5'/3'-nucleotidase: surE.
* Riboflavin <=> FMN. FMN + H2O <=> Riboflavin + Orthophosphate (R00548, EC 3.1.3.2). Catalysed by acid phosphatase (class A): N5W20_06145, N5W20_06150.
* Thiamin diphosphate <=> Thiamin triphosphate. Thiamin diphosphate + ADP <=> Thiamin triphosphate + AMP (R11319, EC 2.7.4.3). Catalysed by adenylate kinase: N5W20_00970.
* Inositol 1-phosphate <=> myo-Inositol. Inositol 1-phosphate + H2O <=> myo-Inositol + Orthophosphate (R01185, EC 3.1.3.25). Catalysed by myo-inositol-1(or 4)-monophosphatase: N5W20_01600, N5W20_09505.
